META-1 (Salb-GEM): superpathway of glyoxylate cycle and fatty acid degradation
Organism: Streptomyces albus J1074
3 reactions and 4 genes.

1. fumarase;fumarate hydratase;fumarase C;fumarase A;fumarase B (FUMHYDR-RXN), EC 4.2.1.2
   (S)-malate <=> fumarate + H2O  (system)
   Genes: AGI90466.1 or AGI90468.1

2. succinate dehydrogenase (quinone) (RXN-14971), EC 1.3.5.1
   ETR-Quinones + succinate => ETR-Quinols + fumarate  (system)
   Genes: AGI90269.1

3. malate dehydrogenase;malate dehydrogenase (NAD-linked);malate dehydrogenase (NAD) (MALATE-DEH-RXN), EC 1.1.1.37
   (S)-malate + NAD+ <=> NADH + oxaloacetate + H+  (system)
   Genes: AGI90212.1

Genes: AGI90466.1, AGI90468.1, AGI90269.1, AGI90212.1